Biosynthesis of amino acids - Arthrobacter sp. QXT-31
KEGG pathway arq01230
Organism: Arthrobacter sp. QXT-31 (Prokaryotes > Bacteria > Actinomycetota > Arthrobacter)
Genes are placed on KEGG's reference pathway by orthology. The organism may not use every step.
Class: Pathway map

This map presents a modular architecture of the biosynthesis pathways of twenty amino acids, which may be viewed as consisting of the core part and its extensions. The core part is the KEGG module for conversion of three-carbon compounds from glyceraldehyde-3P to pyruvate, together with the pathways around serine and glycine. This KEGG module is the most conserved one in the KEGG MODULE database and is found in almost all the completely sequenced genomes. The extensions are the pathways containing the reaction modules RM001, RM033, RM032, and RM002 for biosynthesis of branched-chain amino acids (left) and basic amino acids (bottom), and the pathways for biosynthesis of histidine and aromatic amino acids (top right). It is interesting to note that the so-called essential amino acids that cannot be synthesized in human and other organisms generally appear in these extensions. Furthermore, the bottom extension of basic amino acids appears to be most divergent containing multiple pathways for lysine biosynthesis and multiple gene sets for arginine biosynthesis.

Valine/isoleucine biosynthesis, pyruvate => valine / 2-oxobutanoate => isoleucine (module M00019, complete in this genome):
(1) Pyruvate => (S)-2-Acetolactate. (S)-2-Acetolactate + CO2 <=> 2 Pyruvate (R00226, EC 2.2.1.6). Catalysed by acetolactate synthase I/II/III large subunit: BWQ92_05780, BWQ92_12965, BWQ92_18850; acetolactate synthase I/III small subunit: BWQ92_18855.
(2) (S)-2-Acetolactate <=> 3-Hydroxy-3-methyl-2-oxobutanoic acid (R05071, EC 1.1.1.86). Catalysed by ketol-acid reductoisomerase: BWQ92_18860.
(3) 3-Hydroxy-3-methyl-2-oxobutanoic acid => (R)-2,3-Dihydroxy-3-methylbutanoate. (R)-2,3-Dihydroxy-3-methylbutanoate + NADP+ <=> 3-Hydroxy-3-methyl-2-oxobutanoic acid + NADPH + H+ (R04440, EC 1.1.1.86). Catalysed by ketol-acid reductoisomerase: BWQ92_18860.
Alternative to steps 2-3: (S)-2-Acetolactate => (R)-2,3-Dihydroxy-3-methylbutanoate. (R)-2,3-Dihydroxy-3-methylbutanoate + NADP+ <=> (S)-2-Acetolactate + NADPH + H+ (R04439, EC 1.1.1.86). Catalysed by ketol-acid reductoisomerase: BWQ92_18860.
(4) (R)-2,3-Dihydroxy-3-methylbutanoate => 3-Methyl-2-oxobutanoic acid. (R)-2,3-Dihydroxy-3-methylbutanoate <=> 3-Methyl-2-oxobutanoic acid + H2O (R04441, EC 4.2.1.9). Catalysed by dihydroxy-acid dehydratase: BWQ92_09060, BWQ92_18845.
(5) 3-Methyl-2-oxobutanoic acid <=> L-Valine. L-Valine + 2-Oxoglutarate <=> 3-Methyl-2-oxobutanoic acid + L-Glutamate (R01214, EC 2.6.1.42). Catalysed by branched-chain amino acid aminotransferase: BWQ92_18900.
(6) New starting compound: 2-Oxobutanoate => (S)-2-Aceto-2-hydroxybutanoate. Pyruvate + 2-Oxobutanoate <=> (S)-2-Aceto-2-hydroxybutanoate + CO2 (R08648, EC 2.2.1.6). Catalysed by acetolactate synthase I/II/III large subunit: BWQ92_05780, BWQ92_12965, BWQ92_18850; acetolactate synthase I/III small subunit: BWQ92_18855.
(7) (S)-2-Aceto-2-hydroxybutanoate <=> (R)-3-Hydroxy-3-methyl-2-oxopentanoate (R05069, EC 1.1.1.86). Catalysed by ketol-acid reductoisomerase: BWQ92_18860.
(8) (R)-3-Hydroxy-3-methyl-2-oxopentanoate => (R)-2,3-Dihydroxy-3-methylpentanoate. (R)-2,3-Dihydroxy-3-methylpentanoate + NADP+ <=> (R)-3-Hydroxy-3-methyl-2-oxopentanoate + NADPH + H+ (R05068, EC 1.1.1.86). Catalysed by ketol-acid reductoisomerase: BWQ92_18860.
(9) (R)-2,3-Dihydroxy-3-methylpentanoate => (S)-3-Methyl-2-oxopentanoic acid. (R)-2,3-Dihydroxy-3-methylpentanoate <=> (S)-3-Methyl-2-oxopentanoic acid + H2O (R05070, EC 4.2.1.9). Catalysed by dihydroxy-acid dehydratase: BWQ92_09060, BWQ92_18845.
(10) (S)-3-Methyl-2-oxopentanoic acid <=> L-Isoleucine. L-Isoleucine + 2-Oxoglutarate <=> (S)-3-Methyl-2-oxopentanoic acid + L-Glutamate (R02199, EC 2.6.1.42). Catalysed by branched-chain amino acid aminotransferase: BWQ92_18900.

Lysine biosynthesis, succinyl-DAP pathway, aspartate => lysine (module M00016, complete in this genome):
(1) L-Aspartate => 4-Phospho-L-aspartate. ATP + L-Aspartate <=> ADP + 4-Phospho-L-aspartate (R00480, EC 2.7.2.4). Catalysed by aspartate kinase: BWQ92_07505.
(2) 4-Phospho-L-aspartate => L-Aspartate 4-semialdehyde. L-Aspartate 4-semialdehyde + Orthophosphate + NADP+ <=> 4-Phospho-L-aspartate + NADPH + H+ (R02291, EC 1.2.1.11). Catalysed by aspartate-semialdehyde dehydrogenase: BWQ92_16290.
(3) L-Aspartate 4-semialdehyde => (2S,4S)-4-Hydroxy-2,3,4,5-tetrahydrodipicolinate. L-Aspartate 4-semialdehyde + Pyruvate <=> (2S,4S)-4-Hydroxy-2,3,4,5-tetrahydrodipicolinate + H2O (R10147, EC 4.3.3.7). Catalysed by 4-hydroxy-tetrahydrodipicolinate synthase: BWQ92_02755, BWQ92_06250, BWQ92_10900, BWQ92_15015.
(4) (2S,4S)-4-Hydroxy-2,3,4,5-tetrahydrodipicolinate => 2,3,4,5-Tetrahydrodipicolinate. 2,3,4,5-Tetrahydrodipicolinate + NAD+ + H2O <=> (2S,4S)-4-Hydroxy-2,3,4,5-tetrahydrodipicolinate + NADH + H+ (R04198, EC 1.17.1.8). Catalysed by 4-hydroxy-tetrahydrodipicolinate reductase: BWQ92_02775. Alternatively: 2,3,4,5-Tetrahydrodipicolinate + NADP+ + H2O <=> (2S,4S)-4-Hydroxy-2,3,4,5-tetrahydrodipicolinate + NADPH + H+ (R04199, EC 1.17.1.8). Catalysed by 4-hydroxy-tetrahydrodipicolinate reductase: BWQ92_02775.
(5) 2,3,4,5-Tetrahydrodipicolinate => N-Succinyl-2-L-amino-6-oxoheptanedioate. Succinyl-CoA + 2,3,4,5-Tetrahydrodipicolinate + H2O <=> CoA + N-Succinyl-2-L-amino-6-oxoheptanedioate (R04365, EC 2.3.1.117). Catalysed by 2,3,4,5-tetrahydropyridine-2,6-dicarboxylate N-succinyltransferase: BWQ92_17360.
(6) N-Succinyl-2-L-amino-6-oxoheptanedioate => N-Succinyl-LL-2,6-diaminoheptanedioate. N-Succinyl-LL-2,6-diaminoheptanedioate + 2-Oxoglutarate <=> N-Succinyl-2-L-amino-6-oxoheptanedioate + L-Glutamate (R04475, EC 2.6.1.17). Catalysed by acetylornithine/N-succinyldiaminopimelate aminotransferase: argD (BWQ92_02530); N-succinyldiaminopimelate aminotransferase: BWQ92_19020.
(7) N-Succinyl-LL-2,6-diaminoheptanedioate => LL-2,6-Diaminoheptanedioate. N-Succinyl-LL-2,6-diaminoheptanedioate + H2O <=> Succinate + LL-2,6-Diaminoheptanedioate (R02734, EC 3.5.1.18). Catalysed by succinyl-diaminopimelate desuccinylase: BWQ92_17365.
(8) LL-2,6-Diaminoheptanedioate <=> meso-2,6-Diaminoheptanedioate (R02735, EC 5.1.1.7). Catalysed by diaminopimelate epimerase: BWQ92_02690.
(9) meso-2,6-Diaminoheptanedioate => L-Lysine. meso-2,6-Diaminoheptanedioate <=> L-Lysine + CO2 (R00451, EC 4.1.1.20). Catalysed by diaminopimelate decarboxylase: BWQ92_18410.

Histidine biosynthesis, PRPP => histidine (module M00026, complete in this genome):
(1) 5-Phospho-alpha-D-ribose 1-diphosphate => 1-(5-Phospho-D-ribosyl)-ATP. 1-(5-Phospho-D-ribosyl)-ATP + Diphosphate <=> ATP + 5-Phospho-alpha-D-ribose 1-diphosphate (R01071, EC 2.4.2.17). Catalysed by ATP phosphoribosyltransferase: BWQ92_01525.
(2) 1-(5-Phospho-D-ribosyl)-ATP => Phosphoribosyl-AMP. 1-(5-Phospho-D-ribosyl)-ATP + H2O <=> Phosphoribosyl-AMP + Diphosphate (R04035, EC 3.6.1.31). Catalysed by phosphoribosyl-ATP pyrophosphohydrolase: BWQ92_01530.
(3) Phosphoribosyl-AMP => 5-(5-Phospho-D-ribosylaminoformimino)-1-(5-phosphoribosyl)-imidazole-4-carboxamide. Phosphoribosyl-AMP + H2O <=> 5-(5-Phospho-D-ribosylaminoformimino)-1-(5-phosphoribosyl)-imidazole-4-carboxamide (R04037, EC 3.5.4.19). Catalysed by phosphoribosyl-AMP cyclohydrolase: BWQ92_01505.
(4) 5-(5-Phospho-D-ribosylaminoformimino)-1-(5-phosphoribosyl)-imidazole-4-carboxamide <=> N-(5'-Phospho-D-1'-ribulosylformimino)-5-amino-1-(5''-phospho-D-ribosyl)-4-imidazolecarboxamide (R04640, EC 5.3.1.16). Catalysed by phosphoribosyl isomerase A: BWQ92_02645.
(5) N-(5'-Phospho-D-1'-ribulosylformimino)-5-amino-1-(5''-phospho-D-ribosyl)-4-imidazolecarboxamide => D-erythro-1-(Imidazol-4-yl)glycerol 3-phosphate. N-(5'-Phospho-D-1'-ribulosylformimino)-5-amino-1-(5''-phospho-D-ribosyl)-4-imidazolecarboxamide + L-Glutamine <=> D-erythro-1-(Imidazol-4-yl)glycerol 3-phosphate + 1-(5'-Phosphoribosyl)-5-amino-4-imidazolecarboxamide + L-Glutamate (R04558, EC 4.3.2.10). Catalysed by imidazole glycerol-phosphate synthase subunit HisF: BWQ92_01520; imidazole glycerol-phosphate synthase subunit HisH: BWQ92_02650.
(6) D-erythro-1-(Imidazol-4-yl)glycerol 3-phosphate => 3-(Imidazol-4-yl)-2-oxopropyl phosphate. D-erythro-1-(Imidazol-4-yl)glycerol 3-phosphate <=> 3-(Imidazol-4-yl)-2-oxopropyl phosphate + H2O (R03457, EC 4.2.1.19). Catalysed by imidazoleglycerol-phosphate dehydratase: BWQ92_02655.
(7) 3-(Imidazol-4-yl)-2-oxopropyl phosphate => L-Histidinol phosphate. L-Histidinol phosphate + 2-Oxoglutarate <=> 3-(Imidazol-4-yl)-2-oxopropyl phosphate + L-Glutamate (R03243, EC 2.6.1.9). Catalysed by histidinol-phosphate aminotransferase: BWQ92_02660, BWQ92_11020, BWQ92_12970.
(8) L-Histidinol phosphate => L-Histidinol. L-Histidinol phosphate + H2O <=> L-Histidinol + Orthophosphate (R03013, EC 3.1.3.15). Catalysed by histidinol-phosphatase: BWQ92_18250.
(9) L-Histidinol => L-Histidinal. L-Histidinol + NAD+ <=> L-Histidinal + NADH + H+ (R03012, EC 1.1.1.23). Catalysed by histidinol dehydrogenase: BWQ92_02080.
(10) L-Histidinal => L-Histidine. L-Histidinal + H2O + NAD+ <=> L-Histidine + NADH + H+ (R01163, EC 1.1.1.23). Catalysed by histidinol dehydrogenase: BWQ92_02080.

Shikimate pathway, phosphoenolpyruvate + erythrose-4P => chorismate (module M00022, complete in this genome):
(1) Phosphoenolpyruvate + D-Erythrose 4-phosphate => 2-Dehydro-3-deoxy-D-arabino-heptonate 7-phosphate. Phosphoenolpyruvate + D-Erythrose 4-phosphate + H2O <=> 2-Dehydro-3-deoxy-D-arabino-heptonate 7-phosphate + Orthophosphate (R01826, EC 2.5.1.54). Catalysed by 3-deoxy-7-phosphoheptulonate synthase: BWQ92_02235, BWQ92_14370.
(2) 2-Dehydro-3-deoxy-D-arabino-heptonate 7-phosphate => 3-Dehydroquinate. 2-Dehydro-3-deoxy-D-arabino-heptonate 7-phosphate <=> 3-Dehydroquinate + Orthophosphate (R03083, EC 4.2.3.4). Catalysed by 3-dehydroquinate synthase: BWQ92_20505.
(3) 3-Dehydroquinate => 3-Dehydroshikimate. 3-Dehydroquinate <=> 3-Dehydroshikimate + H2O (R03084, EC 4.2.1.10). Catalysed by 3-dehydroquinate dehydratase II: BWQ92_14070.
(4) 3-Dehydroshikimate => Shikimate. Reaction R02413. No gene is listed for this step.
(5) Shikimate => Shikimate 3-phosphate. ATP + Shikimate <=> ADP + Shikimate 3-phosphate (R02412, EC 2.7.1.71). Catalysed by shikimate kinase: BWQ92_20500.
(6) Shikimate 3-phosphate => 5-O-(1-Carboxyvinyl)-3-phosphoshikimate. Phosphoenolpyruvate + Shikimate 3-phosphate <=> Orthophosphate + 5-O-(1-Carboxyvinyl)-3-phosphoshikimate (R03460, EC 2.5.1.19). Catalysed by 3-phosphoshikimate 1-carboxyvinyltransferase: BWQ92_18260.
(7) 5-O-(1-Carboxyvinyl)-3-phosphoshikimate => Chorismate. 5-O-(1-Carboxyvinyl)-3-phosphoshikimate <=> Chorismate + Orthophosphate (R01714, EC 4.2.3.5). Catalysed by chorismate synthase: BWQ92_20495.

Ornithine biosynthesis, glutamate => ornithine (module M00028, complete in this genome):
(1) L-Glutamate => N-Acetyl-L-glutamate. Acetyl-CoA + L-Glutamate <=> CoA + N-Acetyl-L-glutamate (R00259, EC 2.3.1.1). Catalysed by amino-acid N-acetyltransferase: BWQ92_08750; glutamate N-acetyltransferase / amino-acid N-acetyltransferase: BWQ92_02540; N-acetylglutamate synthase: BWQ92_20400.
(2) N-Acetyl-L-glutamate => N-Acetyl-L-glutamate 5-phosphate. ATP + N-Acetyl-L-glutamate <=> ADP + N-Acetyl-L-glutamate 5-phosphate (R02649, EC 2.7.2.8). Catalysed by acetylglutamate kinase: BWQ92_02535.
(3) N-Acetyl-L-glutamate 5-phosphate => N-Acetyl-L-glutamate 5-semialdehyde. N-Acetyl-L-glutamate 5-semialdehyde + Orthophosphate + NADP+ <=> N-Acetyl-L-glutamate 5-phosphate + NADPH + H+ (R03443, EC 1.2.1.38). Catalysed by N-acetyl-gamma-glutamyl-phosphate reductase: BWQ92_02545.
(4) N-Acetyl-L-glutamate 5-semialdehyde => N-Acetylornithine. N-Acetylornithine + 2-Oxoglutarate <=> N-Acetyl-L-glutamate 5-semialdehyde + L-Glutamate (R02283, EC 2.6.1.11). Catalysed by acetylornithine/N-succinyldiaminopimelate aminotransferase: argD.
(5) N-Acetylornithine => L-Ornithine. N-Acetylornithine + H2O <=> Acetate + L-Ornithine (R00669, EC 3.5.1.16). Catalysed by acetylornithine deacetylase: BWQ92_10835. Alternatively: N-Acetylornithine + L-Glutamate <=> L-Ornithine + N-Acetyl-L-glutamate (R02282, EC 2.3.1.35). Catalysed by glutamate N-acetyltransferase / amino-acid N-acetyltransferase: BWQ92_02540.

Glycolysis, core module involving three-carbon compounds (module M00002, complete in this genome):
(1) Glycerone phosphate <=> D-Glyceraldehyde 3-phosphate. D-Glyceraldehyde 3-phosphate <=> Glycerone phosphate (R01015, EC 5.3.1.1). Catalysed by triosephosphate isomerase (TIM): BWQ92_21840.
(2) D-Glyceraldehyde 3-phosphate <=> 3-Phospho-D-glyceroyl phosphate. D-Glyceraldehyde 3-phosphate + Orthophosphate + NAD+ <=> 3-Phospho-D-glyceroyl phosphate + NADH + H+ (R01061, EC 1.2.1.12). Catalysed by glyceraldehyde 3-phosphate dehydrogenase (phosphorylating): BWQ92_09830, BWQ92_19695, BWQ92_21850.
(3) 3-Phospho-D-glyceroyl phosphate <=> 3-Phospho-D-glycerate. ATP + 3-Phospho-D-glycerate <=> ADP + 3-Phospho-D-glyceroyl phosphate (R01512, EC 2.7.2.3). Catalysed by phosphoglycerate kinase: BWQ92_21845.
(4) 3-Phospho-D-glycerate <=> 2-Phospho-D-glycerate. 2-Phospho-D-glycerate <=> 3-Phospho-D-glycerate (R01518, EC 5.4.2.11). Catalysed by 2,3-bisphosphoglycerate-dependent phosphoglycerate mutase: BWQ92_06780.
(5) 2-Phospho-D-glycerate <=> Phosphoenolpyruvate. 2-Phospho-D-glycerate <=> Phosphoenolpyruvate + H2O (R00658, EC 4.2.1.11). Catalysed by enolase 1/2/3: BWQ92_04070.
(6) Phosphoenolpyruvate => Pyruvate. ATP + Pyruvate <=> ADP + Phosphoenolpyruvate (R00200, EC 2.7.1.40). Catalysed by pyruvate kinase: BWQ92_01455.

Threonine biosynthesis, aspartate => homoserine => threonine (module M00018, complete in this genome):
(1) L-Aspartate => 4-Phospho-L-aspartate. Reaction R00480 (BWQ92_07505), as in step 1 of module M00016.
(2) 4-Phospho-L-aspartate => L-Aspartate 4-semialdehyde. Reaction R02291 (BWQ92_16290), as in step 2 of module M00016.
(3) L-Aspartate 4-semialdehyde => L-Homoserine. L-Homoserine + NAD+ <=> L-Aspartate 4-semialdehyde + NADH + H+ (R01773, EC 1.1.1.3). Catalysed by homoserine dehydrogenase: BWQ92_18415. Alternatively: L-Homoserine + NADP+ <=> L-Aspartate 4-semialdehyde + NADPH + H+ (R01775, EC 1.1.1.3). Catalysed by homoserine dehydrogenase: BWQ92_18415.
(4) L-Homoserine => O-Phospho-L-homoserine. ATP + L-Homoserine <=> ADP + O-Phospho-L-homoserine (R01771, EC 2.7.1.39). Catalysed by homoserine kinase: BWQ92_18425.
(5) O-Phospho-L-homoserine => L-Threonine. O-Phospho-L-homoserine + H2O <=> L-Threonine + Orthophosphate (R01466, EC 4.2.3.1). Catalysed by threonine synthase: BWQ92_18420.

Pentose phosphate pathway, non-oxidative phase, fructose-6P => ribose-5P (module M00007, complete in this genome):
(1) D-Fructose 6-phosphate + D-Glyceraldehyde 3-phosphate <=> D-Erythrose 4-phosphate + D-Xylulose 5-phosphate (R01067, EC 2.2.1.1). Catalysed by transketolase: BWQ92_09715, BWQ92_11360, BWQ92_11365, BWQ92_21800.
(2) D-Erythrose 4-phosphate + D-Fructose 6-phosphate <=> Sedoheptulose 7-phosphate + D-Glyceraldehyde 3-phosphate. Sedoheptulose 7-phosphate + D-Glyceraldehyde 3-phosphate <=> D-Erythrose 4-phosphate + D-Fructose 6-phosphate (R08575, EC 2.2.1.2). Catalysed by transaldolase: BWQ92_09710, BWQ92_21805.
(3) Sedoheptulose 7-phosphate + D-Glyceraldehyde 3-phosphate <=> D-Ribose 5-phosphate + D-Xylulose 5-phosphate (R01641, EC 2.2.1.1). Catalysed by transketolase: BWQ92_09715, BWQ92_11360, BWQ92_11365, BWQ92_21800.
(4) D-Xylulose 5-phosphate <=> D-Ribulose 5-phosphate. D-Ribulose 5-phosphate <=> D-Xylulose 5-phosphate (R01529, EC 5.1.3.1). Catalysed by ribulose-phosphate 3-epimerase: BWQ92_01565, BWQ92_09705.
(5) D-Ribulose 5-phosphate <=> D-Ribose 5-phosphate. D-Ribose 5-phosphate <=> D-Ribulose 5-phosphate (R01056, EC 5.3.1.6). Catalysed by ribose 5-phosphate isomerase B: BWQ92_05655, BWQ92_06615, BWQ92_09690, BWQ92_09700, BWQ92_11390, BWQ92_12025, BWQ92_14550, BWQ92_19820.

Serine biosynthesis, glycerate-3P => serine (module M00020, complete in this genome):
(1) 3-Phospho-D-glycerate <=> 3-Phosphonooxypyruvate. 3-Phospho-D-glycerate + NAD+ <=> 3-Phosphonooxypyruvate + NADH + H+ (R01513, EC 1.1.1.95). Catalysed by D-3-phosphoglycerate dehydrogenase / 2-oxoglutarate reductase: BWQ92_18865.
(2) 3-Phosphonooxypyruvate <=> O-Phospho-L-serine. O-Phospho-L-serine + 2-Oxoglutarate <=> 3-Phosphonooxypyruvate + L-Glutamate (R04173, EC 2.6.1.52). Catalysed by phosphoserine aminotransferase: BWQ92_06055.
(3) O-Phospho-L-serine => L-Serine. O-Phospho-L-serine + H2O <=> L-Serine + Orthophosphate (R00582, EC 3.1.3.3). Catalysed by phosphoserine phosphatase: BWQ92_21370.

Citrate cycle, first carbon oxidation, oxaloacetate => 2-oxoglutarate (module M00010, complete in this genome):
(1) Oxaloacetate + Acetyl-CoA => Citrate. Citrate + CoA <=> Acetyl-CoA + H2O + Oxaloacetate (R00351, EC 2.3.3.1, 2.3.3.5). Catalysed by citrate synthase: BWQ92_17340; 2-methylcitrate synthase: BWQ92_00090, BWQ92_02395.
(2) Citrate => Isocitrate. Citrate <=> cis-Aconitate + H2O (R01325, EC 4.2.1.3). Catalysed by aconitate hydratase A / 2-methylisocitrate dehydratase: acnA (BWQ92_01740), BWQ92_06570. Then: Isocitrate <=> cis-Aconitate + H2O (R01900, EC 4.2.1.3). Catalysed by aconitate hydratase A / 2-methylisocitrate dehydratase: acnA, BWQ92_06570. Alternatively: Citrate <=> Isocitrate (R01324, EC 4.2.1.3). Catalysed by aconitate hydratase A / 2-methylisocitrate dehydratase: acnA, BWQ92_06570.
(3) Isocitrate => 2-Oxoglutarate. Isocitrate + NADP+ <=> Oxalosuccinate + NADPH + H+ (R01899, EC 1.1.1.42). Catalysed by isocitrate dehydrogenase: BWQ92_04310, BWQ92_06565. Then: Oxalosuccinate <=> 2-Oxoglutarate + CO2 (R00268, EC 1.1.1.42). Catalysed by isocitrate dehydrogenase: BWQ92_04310, BWQ92_06565. Alternatively: Isocitrate + NADP+ <=> 2-Oxoglutarate + CO2 + NADPH + H+ (R00267, EC 1.1.1.42). Catalysed by isocitrate dehydrogenase: BWQ92_04310, BWQ92_06565.

Proline biosynthesis, glutamate => proline (module M00015, complete in this genome):
(1) L-Glutamate => L-Glutamyl 5-phosphate. ATP + L-Glutamate <=> ADP + L-Glutamyl 5-phosphate (R00239, EC 2.7.2.11). Catalysed by glutamate 5-kinase: BWQ92_19940.
(2) L-Glutamyl 5-phosphate => L-Glutamate 5-semialdehyde. L-Glutamate 5-semialdehyde + Orthophosphate + NADP+ <=> L-Glutamyl 5-phosphate + NADPH + H+ (R03313, EC 1.2.1.41). Catalysed by glutamate-5-semialdehyde dehydrogenase: BWQ92_19945.
(3) L-Glutamate 5-semialdehyde => (S)-1-Pyrroline-5-carboxylate. L-Glutamate 5-semialdehyde <=> (S)-1-Pyrroline-5-carboxylate + H2O (R03314). Non-enzymatic.
(4) (S)-1-Pyrroline-5-carboxylate => L-Proline. L-Proline + NADP+ <=> (S)-1-Pyrroline-5-carboxylate + NADPH + H+ (R01251, EC 1.5.1.2). Catalysed by pyrroline-5-carboxylate reductase: BWQ92_14240, BWQ92_21670.

Arginine biosynthesis, ornithine => arginine (module M00844, complete in this genome):
(1) Carbamoyl phosphate + L-Ornithine => L-Citrulline. Carbamoyl phosphate + L-Ornithine <=> Orthophosphate + L-Citrulline (R01398, EC 2.1.3.3). Catalysed by ornithine carbamoyltransferase: BWQ92_02525.
(2) L-Citrulline + L-Aspartate => N-(L-Arginino)succinate. ATP + L-Citrulline + L-Aspartate <=> AMP + Diphosphate + N-(L-Arginino)succinate (R01954, EC 6.3.4.5). Catalysed by argininosuccinate synthase: BWQ92_02515.
(3) N-(L-Arginino)succinate => L-Arginine + Fumarate. N-(L-Arginino)succinate <=> Fumarate + L-Arginine (R01086, EC 4.3.2.1). Catalysed by argininosuccinate lyase: BWQ92_02510.

Cysteine biosynthesis, serine => cysteine (module M00021, complete in this genome):
(1) L-Serine => O-Acetyl-L-serine. L-Serine + Acetyl-CoA <=> O-Acetyl-L-serine + CoA (R00586, EC 2.3.1.30). Catalysed by serine O-acetyltransferase: BWQ92_19645.
(2) O-Acetyl-L-serine + Hydrogen sulfide => L-Cysteine. O-Acetyl-L-serine + Hydrogen sulfide <=> L-Cysteine + Acetate (R00897, EC 2.5.1.47). Catalysed by cysteine synthase: BWQ92_18335, BWQ92_19650.

Methionine biosynthesis, aspartate => homoserine => methionine (module M00017, partly present):
(1) L-Aspartate => 4-Phospho-L-aspartate. Reaction R00480 (BWQ92_07505), as in step 1 of module M00016.
(2) 4-Phospho-L-aspartate => L-Aspartate 4-semialdehyde. Reaction R02291 (BWQ92_16290), as in step 2 of module M00016.
(3) L-Aspartate 4-semialdehyde => L-Homoserine. Reaction R01773 (BWQ92_18415), as in step 3 of module M00018. Alternatively: Reaction R01775 (BWQ92_18415), as in step 3 of module M00018.
(4) L-Homoserine => O-Succinyl-L-homoserine. Succinyl-CoA + L-Homoserine <=> CoA + O-Succinyl-L-homoserine (R01777, EC 2.3.1.46). Catalysed by homoserine O-acetyltransferase/O-succinyltransferase: BWQ92_03295.
(5) O-Succinyl-L-homoserine => L-Cystathionine. O-Succinyl-L-homoserine + L-Cysteine <=> L-Cystathionine + Succinate (R03260, EC 2.5.1.48). Catalysed by cystathionine gamma-synthase: BWQ92_06795, BWQ92_16110.
(6) From the product of step 3: L-Homoserine => O-Phospho-L-homoserine. Reaction R01771 (BWQ92_18425), as in step 4 of module M00018.
(7) O-Phospho-L-homoserine => L-Cystathionine. Reaction R13363. No gene is listed for this step.
(8) L-Cystathionine => L-Homocysteine. Reaction R01286. No gene is listed for this step.
(9) L-Homocysteine => L-Methionine. 5-Methyltetrahydrofolate + L-Homocysteine <=> Tetrahydrofolate + L-Methionine (R00946, EC 2.1.1.13). Catalysed by 5-methyltetrahydrofolate--homocysteine methyltransferase: BWQ92_12530. Alternatively: 5-Methyltetrahydropteroyltri-L-glutamate + L-Homocysteine <=> Tetrahydropteroyltri-L-glutamate + L-Methionine (R04405, EC 2.1.1.14). Catalysed by 5-methyltetrahydropteroyltriglutamate--homocysteine methyltransferase: BWQ92_20020.

Tryptophan biosynthesis, chorismate => tryptophan (module M00023, partly present):
(1) Chorismate => Anthranilate. Chorismate + Ammonia <=> Anthranilate + Pyruvate + H2O (R00985, EC 4.1.3.27). Catalysed by anthranilate synthase component I: BWQ92_01500. Alternatively: Chorismate + L-Glutamine <=> Anthranilate + Pyruvate + L-Glutamate (R00986, EC 4.1.3.27). Catalysed by anthranilate synthase component I: BWQ92_01500.
(2) Anthranilate => N-(5-Phospho-D-ribosyl)anthranilate. N-(5-Phospho-D-ribosyl)anthranilate + Diphosphate <=> Anthranilate + 5-Phospho-alpha-D-ribose 1-diphosphate (R01073, EC 2.4.2.18). Catalysed by anthranilate phosphoribosyltransferase: BWQ92_20840.
(3) N-(5-Phospho-D-ribosyl)anthranilate <=> 1-(2-Carboxyphenylamino)-1-deoxy-D-ribulose 5-phosphate (R03509, EC 5.3.1.24). Catalysed by phosphoribosylanthranilate isomerase: BWQ92_12210; phosphoribosyl isomerase A: BWQ92_02645.
(4) 1-(2-Carboxyphenylamino)-1-deoxy-D-ribulose 5-phosphate => Indoleglycerol phosphate. 1-(2-Carboxyphenylamino)-1-deoxy-D-ribulose 5-phosphate <=> Indoleglycerol phosphate + CO2 + H2O (R03508, EC 4.1.1.48). Catalysed by indole-3-glycerol phosphate synthase: BWQ92_01485.
(5) Indoleglycerol phosphate => L-Tryptophan. L-Serine + Indoleglycerol phosphate <=> L-Tryptophan + D-Glyceraldehyde 3-phosphate + H2O (R02722, EC 4.2.1.20). Catalysed by tryptophan synthase alpha chain: BWQ92_01475; tryptophan synthase beta chain: BWQ92_01480.

Phenylalanine biosynthesis, chorismate => phenylpyruvate => phenylalanine (module M00024, partly present):
(1) Chorismate <=> Prephenate (R01715, EC 5.4.99.5). Catalysed by chorismate mutase: BWQ92_17790.
(2) Prephenate => Phenylpyruvate. Prephenate <=> Phenylpyruvate + H2O + CO2 (R01373, EC 4.2.1.51). Catalysed by prephenate dehydratase: BWQ92_08895, BWQ92_12000.
(3) Phenylpyruvate => L-Phenylalanine. L-Phenylalanine + 2-Oxoglutarate <=> Phenylpyruvate + L-Glutamate (R00694, EC 2.6.1.1, 2.6.1.9). Catalysed by aspartate aminotransferase: BWQ92_02875, BWQ92_13270, BWQ92_16410; histidinol-phosphate aminotransferase: BWQ92_02660, BWQ92_11020, BWQ92_12970; aspartate aminotransferase: BWQ92_15705.

Tyrosine biosynthesis, chorismate => HPP => tyrosine (module M00025, partly present):
(1) Chorismate => Prephenate. Reaction R01715 (BWQ92_17790), as in step 1 of module M00024.
(2) Prephenate => 3-(4-Hydroxyphenyl)pyruvate. Prephenate + NAD+ <=> 3-(4-Hydroxyphenyl)pyruvate + CO2 + NADH + H+ (R01728, EC 1.3.1.12). Catalysed by prephenate dehydrogenase: BWQ92_02335.
(3) 3-(4-Hydroxyphenyl)pyruvate => L-Tyrosine. L-Tyrosine + 2-Oxoglutarate <=> 3-(4-Hydroxyphenyl)pyruvate + L-Glutamate (R00734, EC 2.6.1.1, 2.6.1.9). Catalysed by aspartate aminotransferase: BWQ92_02875, BWQ92_13270, BWQ92_16410; histidinol-phosphate aminotransferase: BWQ92_02660, BWQ92_11020, BWQ92_12970; aspartate aminotransferase: BWQ92_15705.

Formaldehyde assimilation, ribulose monophosphate pathway (module M00345, partly present):
(1) D-Ribulose 5-phosphate + Formaldehyde <=> D-arabino-Hex-3-ulose 6-phosphate (R05338, EC 4.1.2.43). Catalysed by 3-hexulose-6-phosphate synthase: BWQ92_06605, BWQ92_09770, BWQ92_12695.
(2) D-arabino-Hex-3-ulose 6-phosphate <=> D-Fructose 6-phosphate (R05339, EC 5.3.1.27). Catalysed by 6-phospho-3-hexuloisomerase: BWQ92_09775.
(3) D-Fructose 6-phosphate <=> D-Fructose 1,6-bisphosphate. ATP + D-Fructose 6-phosphate <=> ADP + D-Fructose 1,6-bisphosphate (R00756, EC 2.7.1.11). Catalysed by ATP-dependent phosphofructokinase / diphosphate-dependent phosphofructokinase: BWQ92_09835, BWQ92_16380.
(4) D-Fructose 1,6-bisphosphate <=> D-Glyceraldehyde 3-phosphate. Reaction R01068. No gene is listed for this step.

Isoleucine biosynthesis, pyruvate => 2-oxobutanoate (module M00535, partly present):
(1) Pyruvate => (R)-2-Methylmalate. Reaction R07399. No gene is listed for this step.
(2) (R)-2-Methylmalate => 2-Methylmaleate. (R)-2-Methylmalate <=> 2-Methylmaleate + H2O (R03896, EC 4.2.1.35). Catalysed by 3-isopropylmalate/(R)-2-methylmalate dehydratase large subunit: BWQ92_18960; 3-isopropylmalate/(R)-2-methylmalate dehydratase small subunit: BWQ92_18965.
(3) 2-Methylmaleate => D-erythro-3-Methylmalate. 2-Methylmaleate + H2O <=> D-erythro-3-Methylmalate (R03898, EC 4.2.1.35). Catalysed by 3-isopropylmalate/(R)-2-methylmalate dehydratase large subunit: BWQ92_18960; 3-isopropylmalate/(R)-2-methylmalate dehydratase small subunit: BWQ92_18965.
(4) D-erythro-3-Methylmalate => 2-Oxobutanoate. 2-Oxobutanoate + CO2 + NADH + H+ <=> D-erythro-3-Methylmalate + NAD+ (R00994, EC 1.1.1.85). Catalysed by 3-isopropylmalate dehydrogenase: BWQ92_18895.

Further reactions:
N-Acetyl-L-citrulline => L-Citrulline. N-Acetyl-L-citrulline + H2O <=> Acetate + L-Citrulline (R09107, EC 3.5.1.16). Catalysed by acetylornithine deacetylase: BWQ92_10835.
L-Threonine => 2-Oxobutanoate. L-Threonine <=> 2-Oxobutanoate + Ammonia (R00996, EC 4.3.1.19). Catalysed by threonine dehydratase: BWQ92_03970.
L-Methionine => S-Adenosyl-L-methionine. Orthophosphate + Diphosphate + S-Adenosyl-L-methionine <=> ATP + L-Methionine + H2O (R00177, EC 2.5.1.6). Catalysed by S-adenosylmethionine synthetase: BWQ92_20585.
L-Arogenate => L-Phenylalanine. L-Arogenate <=> L-Phenylalanine + H2O + CO2 (R00691, EC 4.2.1.51). Catalysed by prephenate dehydratase: BWQ92_08895, BWQ92_12000.
L-Serine + L-Homocysteine => L-Cystathionine. L-Serine + L-Homocysteine <=> L-Cystathionine + H2O (R01290, EC 4.2.1.22). Catalysed by cystathionine beta-synthase: BWQ92_11835, BWQ92_16105.
D-Ribose 5-phosphate => 5-Phospho-alpha-D-ribose 1-diphosphate. ATP + D-Ribose 5-phosphate <=> AMP + 5-Phospho-alpha-D-ribose 1-diphosphate (R01049, EC 2.7.6.1). Catalysed by ribose-phosphate pyrophosphokinase: BWQ92_03680.
Pyruvate => Oxaloacetate. ATP + Pyruvate + HCO3- <=> ADP + Orthophosphate + Oxaloacetate (R00344, EC 6.4.1.1). Catalysed by pyruvate carboxylase: BWQ92_02275.
3-Methyl-2-oxobutanoic acid => alpha-Isopropylmalate. alpha-Isopropylmalate + CoA <=> Acetyl-CoA + 3-Methyl-2-oxobutanoic acid + H2O (R01213, EC 2.3.3.13). Catalysed by 2-isopropylmalate synthase: BWQ92_20755.
alpha-Isopropylmalate => (2R,3S)-3-Isopropylmalate. (2R,3S)-3-Isopropylmalate <=> alpha-Isopropylmalate (R10170, EC 4.2.1.33). Catalysed by 3-isopropylmalate/(R)-2-methylmalate dehydratase large subunit: BWQ92_18960; 3-isopropylmalate/(R)-2-methylmalate dehydratase small subunit: BWQ92_18965.
(2R,3S)-3-Isopropylmalate => 4-Methyl-2-oxopentanoate. (2R,3S)-3-Isopropylmalate + NAD+ <=> 4-Methyl-2-oxopentanoate + CO2 + NADH + H+ (R10052, EC 1.1.1.85). Catalysed by 3-isopropylmalate dehydrogenase: BWQ92_18895.
L-Aspartate <=> Oxaloacetate. L-Aspartate + 2-Oxoglutarate <=> Oxaloacetate + L-Glutamate (R00355, EC 2.6.1.1). Catalysed by aspartate aminotransferase: BWQ92_02875, BWQ92_13270, BWQ92_16410; aspartate aminotransferase: BWQ92_15705.
L-Glutamate => L-Glutamine. ATP + L-Glutamate + Ammonia <=> ADP + Orthophosphate + L-Glutamine (R00253, EC 6.3.1.2). Catalysed by glutamine synthetase: BWQ92_01980, BWQ92_02030, BWQ92_09560, BWQ92_22305.
L-Glutamine => L-Glutamate. 2 L-Glutamate + NADP+ <=> L-Glutamine + 2-Oxoglutarate + NADPH + H+ (R00114, EC 1.4.1.13). Catalysed by glutamate synthase (NADPH) large chain: BWQ92_01465; glutamate synthase (NADPH) small chain: gltD (BWQ92_01460).
L-Threonine <=> Glycine. L-Threonine <=> Glycine + Acetaldehyde (R00751, EC 4.1.2.48). Catalysed by threonine aldolase: BWQ92_01670.
Glycine <=> L-Serine. 5,10-Methylenetetrahydrofolate + Glycine + H2O <=> Tetrahydrofolate + L-Serine (R00945, EC 2.1.2.1). Catalysed by glycine hydroxymethyltransferase: BWQ92_04200, BWQ92_06160, BWQ92_12755.
L-Serine => Pyruvate. L-Serine <=> Pyruvate + Ammonia (R00220, EC 4.3.1.17, 4.3.1.19). Catalysed by L-serine dehydratase: BWQ92_06155, BWQ92_09275, BWQ92_12780; threonine dehydratase: BWQ92_03970.
2-Oxoglutarate <=> L-Glutamate. L-Alanine + 2-Oxoglutarate <=> Pyruvate + L-Glutamate (R00258, EC 2.6.1.2). Catalysed by alanine-synthesizing transaminase: BWQ92_13570, BWQ92_17190.
(S)-1-Pyrroline-5-carboxylate => L-Proline. L-Proline + NAD+ <=> (S)-1-Pyrroline-5-carboxylate + NADH + H+ (R01248, EC 1.5.1.2). Catalysed by pyrroline-5-carboxylate reductase: BWQ92_14240, BWQ92_21670.
O-Phospho-L-serine => L-Cysteine. O-Phospho-L-serine + Hydrogen sulfide <=> L-Cysteine + Orthophosphate (R07274, EC 2.5.1.47). Catalysed by cysteine synthase: BWQ92_18335, BWQ92_19650.
L-Histidinol => L-Histidine. L-Histidinol + 2 NAD+ + H2O <=> L-Histidine + 2 NADH + 2 H+ (R01158, EC 1.1.1.23). Catalysed by histidinol dehydrogenase: BWQ92_02080.
L-Leucine <=> 4-Methyl-2-oxopentanoate. L-Leucine + 2-Oxoglutarate <=> 4-Methyl-2-oxopentanoate + L-Glutamate (R01090, EC 2.6.1.42). Catalysed by branched-chain amino acid aminotransferase: BWQ92_18900.

Modules complete in this genome:
Valine/isoleucine biosynthesis, pyruvate => valine / 2-oxobutanoate => isoleucine (M00019)
Serine biosynthesis, glycerate-3P => serine (M00020)
Cysteine biosynthesis, serine => cysteine (M00021)
Shikimate pathway, phosphoenolpyruvate + erythrose-4P => chorismate (M00022)
Histidine biosynthesis, PRPP => histidine (M00026)
Ornithine biosynthesis, glutamate => ornithine (M00028)
Citrate cycle, first carbon oxidation, oxaloacetate => 2-oxoglutarate (M00010)
Glycolysis, core module involving three-carbon compounds (M00002)
PRPP biosynthesis, ribose-5P => PRPP (M00005)
Pentose phosphate pathway, non-oxidative phase, fructose-6P => ribose-5P (M00007)
Proline biosynthesis, glutamate => proline (M00015)
Lysine biosynthesis, succinyl-DAP pathway, aspartate => lysine (M00016)
Threonine biosynthesis, aspartate => homoserine => threonine (M00018)
Isoleucine biosynthesis, threonine => 2-oxobutanoate => isoleucine (M00570)
Leucine biosynthesis, 2-oxoisovalerate => 2-oxoisocaproate (M00432)
Arginine biosynthesis, ornithine => arginine (M00844)
